EMBL GEMs Anaerococcus prevotii ACS 065 V Col13: Pyruvate metabolism
Organism: Anaerococcus prevotii ACS 065 V Col13
6 reactions and 4 genes.
The model file names no subsystems; reactions are grouped by the subsystem or pathway that their identifiers have in BiGG, VMH, KEGG or MetaCyc, so a group may be only a fragment of its pathway.

- Acetate + ATP ⇌ Acetyl phosphate + ADP in the cytosol. Acetate kinase (EC 2.7.2.15), encoded by WP_004835196.1.
- Acetyl-CoA + Phosphate ⇌ Acetyl phosphate + CoA in the cytosol. Phosphotransacetylase (EC 2.3.1.8), encoded by WP_004834982.1.
- Acetol + H+ + NADPH → (S)-Propane-1,2-diol + NADP+ in the cytosol. Aldose reductase (acetol), no gene assigned.
- L-Lactate ⇌ D-Lactate in the cytosol. Lactate racemase (EC 5.1.2.1), encoded by WP_004835376.1.
- D-Lactate + NAD+ ⇌ H+ + NADH + Pyruvate in the cytosol. D-lactate dehydrogenase (EC 1.1.1.28), encoded by WP_004834838.1.
- H+ [cytosol] + 2 Sodium [cytosol] + Oxaloacetate [cytosol] → CO2 [cytosol] + Pyruvate [cytosol] + 2 Sodium [periplasm]. Oxaloacetate decarboxylase sodium pump, no gene assigned.